A KEGG organism pathway
Organism: Paramacrobiotus metropolitanus (Eukaryotes > Animals > other Ecdysozoa > Tardigrades)
Genes are placed on KEGG's reference pathway by orthology. The organism may not use every step.
Only part of this genome's gene assignments is listed here. (part 7 of 8)

Further reactions
  6-Pyruvoyltetrahydropterin <=> 6-Lactoyl-5,6,7,8-tetrahydropterin. 6-Lactoyl-5,6,7,8-tetrahydropterin + NADP+ <=> 6-Pyruvoyltetrahydropterin + NADPH + H+ (R04285, EC 1.1.1.184, 1.1.1.21). Catalysed by aldehyde reductase: 129585318, 129589061, 129598525; carbonyl reductase 1: 129583559, 129599447, 129599448.
  Tetrahydrobiopterin <=> Dihydrobiopterin. Dihydrobiopterin + NADH + H+ <=> Tetrahydrobiopterin + NAD+ (R01793, EC 1.5.1.34). Catalysed by dihydropteridine reductase: 129590864.
  7,8-Dihydrobiopterin <=> Sepiapterin. 7,8-Dihydrobiopterin + NADP+ <=> Sepiapterin + NADPH + H+ (R02975, EC 1.1.1.184). Catalysed by carbonyl reductase 1: 129583559, 129599447, 129599448.
  Tetrahydrobiopterin <=> Dihydrobiopterin. Dihydrobiopterin + NADPH + H+ <=> Tetrahydrobiopterin + NADP+ (R01794, EC 1.5.1.34). Catalysed by dihydropteridine reductase: 129590864.
  Tetrahydrobiopterin <=> 4a-Hydroxytetrahydrobiopterin. L-Phenylalanine + Tetrahydrobiopterin + Oxygen <=> L-Tyrosine + 4a-Hydroxytetrahydrobiopterin (R07211, EC 1.14.16.1). Catalysed by phenylalanine-4-hydroxylase: 129585993, 129592972.
  4a-Hydroxytetrahydrobiopterin <=> Dihydrobiopterin. 4a-Hydroxytetrahydrobiopterin <=> Dihydrobiopterin + H2O (R04734, EC 4.2.1.96). Catalysed by 4a-hydroxytetrahydrobiopterin dehydratase: 129600166.
  Tetrahydrobiopterin <=> 4a-Hydroxytetrahydrobiopterin. L-Tyrosine + Tetrahydrobiopterin + Oxygen <=> 3,4-Dihydroxy-L-phenylalanine + 4a-Hydroxytetrahydrobiopterin (R07212, EC 1.14.16.2). Catalysed by tyrosine 3-monooxygenase: 129601922.
  Tetrahydrobiopterin <=> 4a-Hydroxytetrahydrobiopterin. L-Tryptophan + Tetrahydrobiopterin + Oxygen <=> 5-Hydroxy-L-tryptophan + 4a-Hydroxytetrahydrobiopterin (R07213, EC 1.14.16.4). Catalysed by tryptophan 5-monooxygenase: 129590610.
  Tetrahydrobiopterin <=> 6-(1'-Hydroxy-2'-oxopropyl)-tetrahydropterin. Tetrahydrobiopterin + NADP+ <=> 6-(1'-Hydroxy-2'-oxopropyl)-tetrahydropterin + NADPH + H+ (R11764, EC 1.1.1.21). Catalysed by aldehyde reductase: 129585318, 129589061, 129598525.
  6-(1'-Hydroxy-2'-oxopropyl)-tetrahydropterin <=> 6-Pyruvoyltetrahydropterin. 6-(1'-Hydroxy-2'-oxopropyl)-tetrahydropterin + NADP+ <=> 6-Pyruvoyltetrahydropterin + NADPH + H+ (R11763, EC 1.1.1.213). Catalysed by aldo-keto reductase family 1 member C3: 129593135.
  Tetrahydrobiopterin <=> 7,8-Dihydrobiopterin. Tetrahydrobiopterin + NADP+ <=> 7,8-Dihydrobiopterin + NADPH + H+ (R11765, EC 1.5.1.3). Catalysed by dihydrofolate reductase: 129594394, 129597036.
  N-Acetylneuraminate <=> N-Acetyl-D-mannosamine. N-Acetylneuraminate <=> N-Acetyl-D-mannosamine + Pyruvate (R01811, EC 4.1.3.3). Catalysed by N-acetylneuraminate lyase: 129585958, 129586736.
  Sphinganine <=> Sphinganine 1-phosphate. ATP + Sphinganine <=> ADP + Sphinganine 1-phosphate (R02976, EC 2.7.1.91). Catalysed by sphingosine kinase: 129591797.
  Sphinganine 1-phosphate <=> Ethanolamine phosphate. Sphinganine 1-phosphate <=> Ethanolamine phosphate + Hexadecanal (R02464, EC 4.1.2.27). Catalysed by sphinganine-1-phosphate aldolase: 129593804.
  Ethanolamine phosphate <=> Acetaldehyde. Ethanolamine phosphate + H2O <=> Acetaldehyde + Ammonia + Orthophosphate (R00748, EC 4.2.3.2). Catalysed by ethanolamine-phosphate phospho-lyase: 129584951.
  Sphinganine <=> Dihydroceramide. Dihydroceramide + H2O <=> Fatty acid + Sphinganine (R06518, EC 3.5.1.23). Catalysed by acid ceramidase: 129584765; neutral ceramidase: 129583284.
  Sphinganine <=> Sphinganine 1-phosphate. Sphinganine 1-phosphate + H2O <=> Sphinganine + Orthophosphate (R06520, EC 3.1.3.4). Catalysed by phospholipid phosphatase: 129594735; sphingosine-1-phosphate phosphatase 1: 129584583.
  Phytosphingosine <=> Phytoceramide. Phytoceramide + H2O <=> Fatty acid + Phytosphingosine (R06528, EC 3.5.1.23). Catalysed by acid ceramidase: 129584765; neutral ceramidase: 129583284.
  N-Acylsphingosine <=> Ceramide 1-phosphate. ATP + N-Acylsphingosine <=> ADP + Ceramide 1-phosphate (R01495, EC 2.7.1.138). Catalysed by ceramide kinase: 129583850.
  Sphingosine <=> Sphingosine 1-phosphate. Sphingosine 1-phosphate + H2O <=> Sphingosine + Orthophosphate (R06521, EC 3.1.3.4). Catalysed by phospholipid phosphatase: 129594735; sphingosine-1-phosphate phosphatase 1: 129584583.
  N-Acylsphingosine <=> Glucosylceramide. Glucosylceramide + H2O <=> D-Glucose + N-Acylsphingosine (R01498, EC 3.2.1.45). Catalysed by glucosylceramidase: 129593788.
  N-Acylsphingosine <=> Sphingomyelin. Sphingomyelin + H2O <=> N-Acylsphingosine + Choline phosphate (R02541, EC 3.1.4.12). Catalysed by sphingomyelin phosphodiesterase 2: 129591725; sphingomyelin phosphodiesterase 4: 129580888.
  N-Acylsphingosine <=> Ceramide 1-phosphate. Ceramide 1-phosphate + H2O <=> N-Acylsphingosine + Orthophosphate (R06522, EC 3.1.3.4). Catalysed by phospholipid phosphatase: 129594735; sphingosine-1-phosphate phosphatase 1: 129584583.
  S-(Hydroxymethyl)glutathione <=> S-Formylglutathione. S-(Hydroxymethyl)glutathione + NAD+ <=> S-Formylglutathione + NADH + H+ (R06983, EC 1.1.1.284). Catalysed by S-(hydroxymethyl)glutathione dehydrogenase / alcohol dehydrogenase: 129584063.
  S-Formylglutathione <=> Formate. S-Formylglutathione + H2O <=> Formate + Glutathione (R00527, EC 3.1.2.12). Catalysed by S-formylglutathione hydrolase: 129598044.
  (GlcNAc)2 (Man)5 (Asn)1 <=> (GlcNAc)3 (Man)5 (Asn)1. UDP-N-acetyl-D-glucosamine + G00012 <=> UDP + G00013 (R05983, EC 2.4.1.101). Catalysed by alpha-1,3-mannosyl-glycoprotein beta-1,2-N-acetylglucosaminyltransferase: 129595195.
  Molybdoenzyme molybdenum cofactor <=> Thio-molybdenum cofactor. Molybdoenzyme molybdenum cofactor + L-Cysteine + Reduced acceptor + H+ <=> Thio-molybdenum cofactor + L-Alanine + H2O + Acceptor (R11583, EC 2.8.1.9). Catalysed by molybdenum cofactor sulfurtransferase: 129590176.
  gamma-L-Glutamyl-L-cysteine <=> 5-Oxoproline + L-Cysteine (R02743, EC 4.3.2.9). Catalysed by gamma-glutamylcyclotransferase: 129588779.
  Propanoate <=> Propanoyl-CoA. ATP + Propanoate + CoA <=> AMP + Diphosphate + Propanoyl-CoA (R00925, EC 6.2.1.1). Catalysed by acetyl-CoA synthetase: 129594400.
  D-Tagatose 6-phosphate <=> D-Tagatose 1,6-bisphosphate. D-Tagatose 6-phosphate + ATP <=> D-Tagatose 1,6-bisphosphate + ADP (R03236, EC 2.7.1.11). Catalysed by 6-phosphofructokinase 1: 129593401.
  D-Tagatose 6-phosphate <=> D-Tagatose 1,6-bisphosphate. CTP + D-Tagatose 6-phosphate <=> CDP + D-Tagatose 1,6-bisphosphate (R03237, EC 2.7.1.11). Catalysed by 6-phosphofructokinase 1: 129593401.
  D-Tagatose 6-phosphate <=> D-Tagatose 1,6-bisphosphate. UTP + D-Tagatose 6-phosphate <=> UDP + D-Tagatose 1,6-bisphosphate (R03238, EC 2.7.1.11). Catalysed by 6-phosphofructokinase 1: 129593401.
  D-Tagatose 6-phosphate <=> D-Tagatose 1,6-bisphosphate. ITP + D-Tagatose 6-phosphate <=> IDP + D-Tagatose 1,6-bisphosphate (R03239, EC 2.7.1.11). Catalysed by 6-phosphofructokinase 1: 129593401.
  D-myo-Inositol 1,4,5-trisphosphate <=> 1D-myo-Inositol 1,4-bisphosphate. D-myo-Inositol 1,4,5-trisphosphate + H2O <=> 1D-myo-Inositol 1,4-bisphosphate + Orthophosphate (R03394, EC 3.1.3.56). Catalysed by inositol polyphosphate 5-phosphatase INPP5J/K: 129581129.
  1D-myo-Inositol 1,4-bisphosphate <=> myo-Inositol 4-phosphate. 1D-myo-Inositol 1,4-bisphosphate + H2O <=> myo-Inositol 4-phosphate + Orthophosphate (R03393, EC 3.1.3.57). Catalysed by inositol polyphosphate 1-phosphatase: 129581668.
  myo-Inositol 4-phosphate <=> myo-Inositol. myo-Inositol 4-phosphate + H2O <=> myo-Inositol + Orthophosphate (R01186, EC 3.1.3.25). Catalysed by myo-inositol-1(or 4)-monophosphatase: 129599458.
  1D-myo-Inositol 1,3,4,5-tetrakisphosphate <=> 1D-myo-Inositol 1,3,4-trisphosphate. ATP + 1D-myo-Inositol 1,3,4-trisphosphate <=> ADP + 1D-myo-Inositol 1,3,4,5-tetrakisphosphate (R03428, EC 2.7.1.159). Catalysed by inositol-1,3,4-trisphosphate 5/6-kinase / inositol-tetrakisphosphate 1-kinase: 129583283.
  4-Aminobutyraldehyde <=> 4-Aminobutanoate. 4-Aminobutyraldehyde + NADP+ + H2O <=> 4-Aminobutanoate + NADPH + H+ (R01986, EC 1.2.1.3). Catalysed by aldehyde dehydrogenase (NAD+): 129580640, 129587475, 129599499; aldehyde dehydrogenase family 7 member A1: 129588910.
  4-Aminobutyraldehyde <=> 4-Aminobutanoate. 4-Aminobutyraldehyde + NAD+ + H2O <=> 4-Aminobutanoate + NADH + H+ (R02549, EC 1.2.1.3). Catalysed by aldehyde dehydrogenase (NAD+): 129580640, 129587475, 129599499; aldehyde dehydrogenase family 7 member A1: 129588910.
  Putrescine <=> N-Acetylputrescine. Acetyl-CoA + Putrescine <=> CoA + N-Acetylputrescine (R01154, EC 2.3.1.57). Catalysed by diamine N-acetyltransferase: 129583201.
  5-Hydroxy-N-formylkynurenine <=> 5-Hydroxykynurenine. 5-Hydroxy-N-formylkynurenine + H2O <=> 5-Hydroxykynurenine + Formate (R04911, EC 3.5.1.9). Catalysed by arylformamidase: 129596557, 129596877.
  3,4-Dihydroxymandelaldehyde <=> 3,4-Dihydroxyphenylethyleneglycol. 3,4-Dihydroxyphenylethyleneglycol + NAD+ <=> 3,4-Dihydroxymandelaldehyde + NADH + H+ (R04880, EC 1.1.1.1). Catalysed by S-(hydroxymethyl)glutathione dehydrogenase / alcohol dehydrogenase: 129584063.
  Creatinine <=> N-Methylhydantoin. Creatinine + H2O <=> N-Methylhydantoin + Ammonia (R02922, EC 3.5.4.21). Catalysed by cytosine/creatinine deaminase: 129593547, 129593548.
  L-Glutamate 5-semialdehyde <=> L-Glutamate. L-Glutamate 5-semialdehyde + NAD+ + H2O <=> L-Glutamate + NADH + H+ (R00245, EC 1.2.1.88). Catalysed by 1-pyrroline-5-carboxylate dehydrogenase: 129598336.
  3'-Phosphoadenylyl sulfate <=> Adenylyl sulfate. 3'-Phosphoadenylyl sulfate + H2O <=> Adenylyl sulfate + Orthophosphate (R00508, EC 3.1.3.7). Catalysed by Golgi-resident PAP phosphatase: 129587319.
  D-Galactose <=> Galactitol. D-Galactose + NADH + H+ <=> Galactitol + NAD+ (R01093, EC 1.1.1.21). Catalysed by aldehyde reductase: 129585318, 129589061, 129598525.
  D-Galactose <=> Galactitol. D-Galactose + NADPH + H+ <=> Galactitol + NADP+ (R01095, EC 1.1.1.21). Catalysed by aldehyde reductase: 129585318, 129589061, 129598525.
  UDP-alpha-D-galactose <=> Lactose. UDP-alpha-D-galactose + D-Glucose <=> UDP + Lactose (R00503, EC 2.4.1.22). Catalysed by beta-1,4-galactosyltransferase 1: 129589657.
  Lactose <=> alpha-D-Glucose + D-Galactose. Lactose + H2O <=> alpha-D-Glucose + D-Galactose (R01678, EC 3.2.1.23). Catalysed by beta-galactosidase: 129585674, 129600163.
  1-Alkyl-2-acylglycerol <=> 1-Alkyl-2-acylglycerophosphoethanolamine. CDP-ethanolamine + 1-Alkyl-2-acylglycerol <=> CMP + 1-Alkyl-2-acylglycerophosphoethanolamine (R06364, EC 2.7.8.1). Catalysed by choline/ethanolamine phosphotransferase: 129588694.
  sn-Glycerol 3-phosphate <=> Glycerone phosphate. sn-Glycerol 3-phosphate + NAD+ <=> Glycerone phosphate + NADH + H+ (R00842, EC 1.1.1.8). Catalysed by glycerol-3-phosphate dehydrogenase (NAD+): 129588005, 129599697.
  sn-Glycerol 3-phosphate <=> Glycerol. ATP + Glycerol <=> ADP + sn-Glycerol 3-phosphate (R00847, EC 2.7.1.30). Catalysed by glycerol kinase: 129583506.
  Acylglycerone phosphate <=> O-Alkylglycerone phosphate. Acylglycerone phosphate + Long-chain alcohol <=> O-Alkylglycerone phosphate + Long-chain acid anion (R04311, EC 2.5.1.26). Catalysed by alkyldihydroxyacetonephosphate synthase: 129595693.
  1-Alkyl-2-acetyl-sn-glycerol <=> 2-Acetyl-1-alkyl-sn-glycero-3-phosphocholine. CDP-choline + 1-Alkyl-2-acetyl-sn-glycerol <=> CMP + 2-Acetyl-1-alkyl-sn-glycero-3-phosphocholine (R04321, EC 2.7.8.2). Catalysed by choline/ethanolamine phosphotransferase: 129588694.
  1-Organyl-2-lyso-sn-glycero-3-phosphocholine <=> 1-Radyl-2-acyl-sn-glycero-3-phosphocholine. 1-Radyl-2-acyl-sn-glycero-3-phosphocholine + H2O <=> 1-Organyl-2-lyso-sn-glycero-3-phosphocholine + Carboxylate (R07387, EC 3.1.1.4). Catalysed by calcium-independent phospholipase A2: 129586145, 129586944.
  2-Acetyl-1-alkyl-sn-glycero-3-phosphocholine <=> 1-Organyl-2-lyso-sn-glycero-3-phosphocholine. 2-Acetyl-1-alkyl-sn-glycero-3-phosphocholine + H2O <=> 1-Organyl-2-lyso-sn-glycero-3-phosphocholine + Acetate (R04452, EC 3.1.1.47). Catalysed by platelet-activating factor acetylhydrolase IB subunit alpha: 129596790.
  1,2-Diacyl-sn-glycerol <=> Phosphatidate. ATP + 1,2-Diacyl-sn-glycerol <=> ADP + Phosphatidate (R02240, EC 2.7.1.107). Catalysed by diacylglycerol kinase (ATP): 129583641, 129593459.
  N-Acetyl-D-glucosamine 6-phosphate <=> D-Glucosamine 6-phosphate. N-Acetyl-D-glucosamine 6-phosphate + H2O <=> D-Glucosamine 6-phosphate + Acetate (R02059, EC 3.5.1.25). Catalysed by N-acetylglucosamine-6-phosphate deacetylase: 129584882.
  Pelargonidin <=> Pelargonidin 3-O-glucoside + UDP. Pelargonidin + UDP-glucose <=> Pelargonidin 3-O-glucoside + UDP (R06534, EC 2.4.1.115). Catalysed by anthocyanidin 3-O-glucosyltransferase: 129587527.
  Calcidiol <=> Secalciferol. Calcidiol + 2 Reduced adrenal ferredoxin + 2 H+ + Oxygen <=> Secalciferol + 2 Oxidized adrenal ferredoxin + H2O (R09516, EC 1.14.15.16). Catalysed by vitamin D3 24-hydroxylase: 129595599.
  Calcitriol <=> Calcitetrol. Calcitriol + 2 Reduced adrenal ferredoxin + 2 H+ + Oxygen <=> Calcitetrol + 2 Oxidized adrenal ferredoxin + H2O (R09515, EC 1.14.15.16). Catalysed by vitamin D3 24-hydroxylase: 129595599.
  1-Acylglycerol <=> 1-Acyl-sn-glycerol 3-phosphate. ATP + 1-Acylglycerol <=> ADP + 1-Acyl-sn-glycerol 3-phosphate (R02757, EC 2.7.1.94). Catalysed by acylglycerol kinase: 129580973.
  1-Acylglycerol <=> 1,2-Diacyl-sn-glycerol. Acyl-CoA + 1-Acylglycerol <=> CoA + 1,2-Diacyl-sn-glycerol (R03755, EC 2.3.1.22). Catalysed by 2-acylglycerol O-acyltransferase 2: 129581011, 129585605, 129586554, 129594475, 129596391; 2-acylglycerol O-acyltransferase 1: 129601161.
  1-Acylglycerol <=> 1,2-Diacyl-sn-glycerol. 2,3-Dehydroacyl-CoA + 1-Acylglycerol <=> CoA + 1,2-Diacyl-sn-glycerol (R03756, EC 2.3.1.22). Catalysed by 2-acylglycerol O-acyltransferase 2: 129581011, 129585605, 129586554, 129594475, 129596391; 2-acylglycerol O-acyltransferase 1: 129601161.
  Globotriaosylceramide <=> Globoside. H2O + Globoside <=> N-Acetyl-D-galactosamine + Globotriaosylceramide (R05963, EC 3.2.1.52). Catalysed by hexosaminidase: 129584579.
  GM2 <=> GM1. GM1 + H2O <=> GM2 + D-Galactose (R06010, EC 3.2.1.23). Catalysed by beta-galactosidase: 129585674, 129600163.
  GM3 <=> GM2. GM2 + H2O <=> GM3 + N-Acetyl-D-galactosamine (R06004, EC 3.2.1.52). Catalysed by hexosaminidase: 129584579.
  Phosphatidylethanolamine <=> Phosphatidate. Phosphatidylethanolamine + H2O <=> Ethanolamine + Phosphatidate (R02051, EC 3.1.4.4). Catalysed by phospholipase D1/2: 129591113, 129593284, 129597089.
  Phosphatidylethanolamine <=> Phosphatidylserine. Phosphatidylethanolamine + L-Serine <=> Phosphatidylserine + Ethanolamine (R07376, EC 2.7.8.29). Catalysed by phosphatidylserine synthase 2: 129586129.
  CDP-diacylglycerol <=> Phosphatidylglycerophosphate. CDP-diacylglycerol + sn-Glycerol 3-phosphate <=> CMP + Phosphatidylglycerophosphate (R01801, EC 2.7.8.5). Catalysed by CDP-diacylglycerol---glycerol-3-phosphate 3-phosphatidyltransferase: 129584119.
  CDP-diacylglycerol + Phosphatidylglycerol <=> Cardiolipin. Phosphatidylglycerol + CDP-diacylglycerol <=> Cardiolipin + CMP (R02030, EC 2.7.8.41). Catalysed by cardiolipin synthase (CMP-forming): 129595742.
  D-Glucose 6-phosphate <=> D-Glucose. ATP + D-Glucose <=> ADP + D-Glucose 6-phosphate (R00299, EC 2.7.1.1). Catalysed by hexokinase: 129587747.
  D-Glucose 6-phosphate <=> D-Fructose 6-phosphate (R00771, EC 5.3.1.9). Catalysed by glucose-6-phosphate isomerase: 129591461.
  Lactosylceramide <=> Glucosylceramide. Lactosylceramide + H2O <=> Glucosylceramide + D-Galactose (R03355, EC 3.2.1.23). Catalysed by beta-galactosidase: 129585674, 129600163.
  Lactosylceramide <=> Lactosylceramide sulfate. 3'-Phosphoadenylyl sulfate + Lactosylceramide <=> Adenosine 3',5'-bisphosphate + Lactosylceramide sulfate (R12960, EC 2.8.2.11). Catalysed by galactosylceramide sulfotransferase: 129592802, 129593790.
  Lactosylceramide sulfate <=> Gangliotriaosylceramide-II3 sulfate. Gangliotriaosylceramide-II3 sulfate + H2O <=> Lactosylceramide sulfate + N-Acetyl-D-galactosamine (R12963, EC 3.2.1.52). Catalysed by hexosaminidase: 129584579.
  Glutathione <=> Cys-Gly. Glutathione + H2O <=> Cys-Gly + L-Glutamate (R00494, EC 3.4.19.13). Catalysed by gamma-glutamyltranspeptidase / glutathione hydrolase: 129583765; gamma-glutamyltranspeptidase / glutathione hydrolase / leukotriene-C4 hydrolase: 129586701, 129586823, 129586966, 129588658.
  Cys-Gly <=> Glycine + L-Cysteine. Cys-Gly + H2O <=> L-Cysteine + Glycine (R00899, EC 3.4.11.1, 3.4.11.2). Catalysed by leucyl aminopeptidase: 129587761; aminopeptidase N: 129586552, 129591778, 129595355; cytosol aminopeptidase: 129581095.
  Glutathione <=> (5-L-Glutamyl)-L-amino acid. Glutathione + L-Amino acid <=> Cys-Gly + (5-L-Glutamyl)-L-amino acid (R01262, EC 2.3.2.2). Catalysed by gamma-glutamyltranspeptidase / glutathione hydrolase: 129583765; gamma-glutamyltranspeptidase / glutathione hydrolase / leukotriene-C4 hydrolase: 129586701, 129586823, 129586966, 129588658.
  (5-L-Glutamyl)-L-amino acid <=> 5-Oxoproline. (5-L-Glutamyl)-L-amino acid <=> 5-Oxoproline + L-Amino acid (R03749, EC 4.3.2.9). Catalysed by gamma-glutamylcyclotransferase: 129588779.
  Glutathione <=> R-S-Glutathione. RX + Glutathione <=> Halide + R-S-Glutathione (R03522, EC 2.5.1.18). Catalysed by prostaglandin-H2 D-isomerase / glutathione transferase: 129587298, 129589922.
  R-S-Glutathione <=> R-S-Cysteinylglycine. R-S-Glutathione + H2O <=> R-S-Cysteinylglycine + L-Glutamate (R03916, EC 2.3.2.2). Catalysed by gamma-glutamyltranspeptidase / glutathione hydrolase: 129583765; gamma-glutamyltranspeptidase / glutathione hydrolase / leukotriene-C4 hydrolase: 129586701, 129586823, 129586966, 129588658.
  R-S-Cysteinylglycine <=> S-Substituted L-cysteine. R-S-Cysteinylglycine + H2O <=> S-Substituted L-cysteine + Glycine (R04951, EC 3.4.11.1, 3.4.11.2). Catalysed by leucyl aminopeptidase: 129587761; aminopeptidase N: 129586552, 129591778, 129595355; cytosol aminopeptidase: 129581095.
  Glutathione disulfide <=> Glutathione. Lipid hydroperoxide + 2 Glutathione <=> Lipid + Glutathione disulfide + 2 H2O (R03167, EC 1.11.1.12). Catalysed by phospholipid-hydroperoxide glutathione peroxidase: 129588880.
  Glutathione disulfide <=> Glutathione. Pyrimidodiazepine + Glutathione disulfide + H2O <=> 6-Pyruvoyltetrahydropterin + 2 Glutathione (R03984, EC 1.5.4.1). Catalysed by pyrimidodiazepine synthase: 129585152, 129585304, 129586526, 129586557, 129601368, 129601635.
  Glutathione disulfide <=> Glutathione. 2 Glutathione + ROOH <=> Glutathione disulfide + H2O + ROH (R12578, EC 1.11.1.27). Catalysed by peroxiredoxin 6: 129590349.
  nLc5Cer <=> nLc6Cer. UDP-D-galactose + nLc5Cer <=> UDP + nLc6Cer (R06033, EC 2.4.1.-). Catalysed by beta-1,4-galactosyltransferase 1: 129589657; beta-1,4-galactosyltransferase 3: 129589580, 129594730.
  Dolichyl diphosphate <=> Dolichyl phosphate. Dolichyl diphosphate + H2O <=> Dolichyl phosphate + Orthophosphate (R01004, EC 3.6.1.43). Catalysed by dolichyldiphosphatase: 129589271.
  Nitroalkane <=> Nitrite. Ethylnitronate + Oxygen + Reduced FMN <=> Acetaldehyde + Nitrite + FMN + H2O (R00025, EC 1.13.12.16). Catalysed by nitronate monooxygenase: 129597671.
  Peptide <=> L-Proline. Peptide + H2O <=> L-Proline + Peptide (R00135, EC 3.4.11.5). Catalysed by proline iminopeptidase: 129602100; cytosol aminopeptidase: 129581095.
  P1,P3-Bis(5'-adenosyl) triphosphate <=> ADP. P1,P3-Bis(5'-adenosyl) triphosphate + H2O <=> ADP + AMP (R00187, EC 3.6.1.29). Catalysed by bis(5'-adenosyl)-triphosphatase: 129593780.
  L-Asparagine <=> L-Aspartate. ATP + L-Aspartate + L-Glutamine + H2O <=> AMP + Diphosphate + L-Asparagine + L-Glutamate (R00578, EC 6.3.5.4). Catalysed by asparagine synthase (glutamine-hydrolysing): 129584945, 129585113.
  ITP <=> IDP. ITP + H2O <=> IDP + Orthophosphate (R00719, EC 3.6.1.5). Catalysed by apyrase: 129581536.
  IDP <=> IMP. IDP + H2O <=> IMP + Orthophosphate (R00961, EC 3.6.1.5, 3.6.1.6, 3.6.1.64). Catalysed by apyrase: 129581536; ectonucleoside triphosphate diphosphohydrolase 5/6: 129601255; U8 snoRNA-decapping enzyme: 129589118.
  ITP <=> IDP. ATP + IDP <=> ADP + ITP (R00722, EC 2.7.4.6). Catalysed by nucleoside-diphosphate kinase: 129587523.
  Ethanol <=> Acetaldehyde. Ethanol + NADP+ <=> Acetaldehyde + NADPH + H+ (R00746, EC 1.1.1.2). Catalysed by alcohol dehydrogenase (NADP+): 129584494, 129584749, 129593141.
  Ethanol <=> Acetaldehyde. Ethanol + NAD+ <=> Acetaldehyde + NADH + H+ (R00754, EC 1.1.1.1). Catalysed by S-(hydroxymethyl)glutathione dehydrogenase / alcohol dehydrogenase: 129584063.
  Dolichyl phosphate D-mannose <=> GDP-mannose + Dolichyl phosphate. GDP-mannose + Dolichyl phosphate <=> GDP + Dolichyl phosphate D-mannose (R01009, EC 2.4.1.83). Catalysed by dolichol-phosphate mannosyltransferase: 129596369; dolichol-phosphate mannosyltransferase subunit 3: 129581674.
  D-Ribose <=> D-Ribose 5-phosphate. ATP + D-Ribose <=> ADP + D-Ribose 5-phosphate (R01051, EC 2.7.1.15). Catalysed by ribokinase: 129584529.
  ADP-ribose <=> D-Ribose 5-phosphate. ADP-ribose + H2O <=> AMP + D-Ribose 5-phosphate (R01054, EC 3.6.1.13). Catalysed by ADP-ribose diphosphatase: 129585724.
  Histamine <=> L-Histidine. L-Histidine <=> Histamine + CO2 (R01167, EC 4.1.1.22). Catalysed by histidine decarboxylase: 129593480.
  2-Oxosuccinamate <=> Oxaloacetate. 2-Oxosuccinamate + H2O <=> Oxaloacetate + Ammonia (R00348, EC 3.5.1.3). Catalysed by omega-amidase: 129593338, 129593725.
  Acyl-[acyl-carrier protein] <=> trans-2,3-Dehydroacyl-[acyl-carrier protein]. Acyl-[acyl-carrier protein] + NADP+ <=> trans-2,3-Dehydroacyl-[acyl-carrier protein] + NADPH + H+ (R01404, EC 1.3.1.-). Catalysed by fatty acid synthase, animal type: 129600440; mitochondrial enoyl-[acyl-carrier protein] reductase / trans-2-enoyl-CoA reductase: 129583877.
  5-Methylcytosine <=> Thymine. 5-Methylcytosine + H2O <=> Thymine + Ammonia (R01411, EC 3.5.4.1). Catalysed by cytosine/creatinine deaminase: 129593547, 129593548.
  D-Xylose <=> Xylitol. Xylitol + NADP+ <=> D-Xylose + NADPH + H+ (R01431, EC 1.1.1.21). Catalysed by aldehyde reductase: 129585318, 129589061, 129598525.
  Cob(I)alamin <=> Cobamide coenzyme. ATP + Cob(I)alamin <=> Triphosphate + Cobamide coenzyme (R01492, EC 2.5.1.17). Catalysed by cob(I)alamin adenosyltransferase: 129581093.
  Deoxycytidine <=> dCMP. dCMP + H2O <=> Deoxycytidine + Orthophosphate (R01664, EC 3.1.3.5, 3.1.3.89). Catalysed by 5'-nucleotidase: 129599688; 5'-deoxynucleotidase: 129590213.
  Deoxycytidine <=> dCMP. ATP + Deoxycytidine <=> ADP + dCMP (R01666, EC 2.7.1.145, 2.7.1.74). Catalysed by deoxycitidine/deoxyadenosine/deoxyguanosine kinase: 129595685; deoxynucleoside kinase: 129588944.
  Pyridoxal <=> Pyridoxamine. Pyridoxamine + H2O + Oxygen <=> Pyridoxal + Ammonia + Hydrogen peroxide (R01710, EC 1.4.3.5). Catalysed by pyridoxamine 5'-phosphate oxidase: 129588126.
  Pyridoxal <=> Pyridoxine. Pyridoxine + Oxygen <=> Pyridoxal + Hydrogen peroxide (R01711, EC 1.4.3.5). Catalysed by pyridoxamine 5'-phosphate oxidase: 129588126.
  (R)-S-Lactoylglutathione <=> (R)-Lactate. (R)-S-Lactoylglutathione + H2O <=> Glutathione + (R)-Lactate (R01736, EC 3.1.2.6). Catalysed by hydroxyacylglutathione hydrolase: 129583250, 129593275.
  D-Sorbitol <=> alpha-D-Glucose. D-Sorbitol + NADP+ <=> alpha-D-Glucose + NADPH + H+ (R01787, EC 1.1.1.21). Catalysed by aldehyde reductase: 129585318, 129589061, 129598525.
  Sedoheptulose <=> Sedoheptulose 7-phosphate. ATP + Sedoheptulose <=> ADP + Sedoheptulose 7-phosphate (R01844, EC 2.7.1.14). Catalysed by sedoheptulokinase: 129599699.
  D-Glucosamine <=> D-Glucosamine 6-phosphate. ATP + D-Glucosamine <=> ADP + D-Glucosamine 6-phosphate (R01961, EC 2.7.1.1). Catalysed by hexokinase: 129587747.
  Imidazole-4-acetaldehyde <=> Imidazole-4-acetate. Imidazole-4-acetaldehyde + NAD+ + H2O <=> Imidazole-4-acetate + NADH + H+ (R04065, EC 1.2.1.3). Catalysed by aldehyde dehydrogenase (NAD+): 129580640, 129587475, 129599499; aldehyde dehydrogenase family 7 member A1: 129588910.
  5alpha-Pregnane-3,20-dione <=> Progesterone. 5alpha-Pregnane-3,20-dione + NADP+ <=> Progesterone + NADPH + H+ (R02208, EC 1.3.1.22). Catalysed by 3-oxo-5-alpha-steroid 4-dehydrogenase 1: 129599211.
  Arachidonate <=> Phosphatidylcholine. Phosphatidylcholine + H2O <=> 1-Acyl-sn-glycero-3-phosphocholine + Arachidonate (R01317, EC 3.1.1.4). Catalysed by calcium-independent phospholipase A2: 129586145, 129586944.
  Arachidonate <=> 14,15-EET. Arachidonate + Oxygen + NADPH + H+ <=> 14,15-EET + NADP+ + H2O (R07048, EC 1.14.14.1). Catalysed by cytochrome P450 family 2 subfamily J: 129584069, 129591781, 129600979.
  Arachidonate <=> 11,12-EET. Arachidonate + Oxygen + NADPH + H+ <=> 11,12-EET + NADP+ + H2O (R07050, EC 1.14.14.1). Catalysed by cytochrome P450 family 2 subfamily J: 129584069, 129591781, 129600979.
  Arachidonate <=> 8,9-EET. Arachidonate + Oxygen + NADPH + H+ <=> 8,9-EET + NADP+ + H2O (R07051, EC 1.14.14.1). Catalysed by cytochrome P450 family 2 subfamily J: 129584069, 129591781, 129600979.
  Arachidonate <=> 5,6-EET. Arachidonate + Oxygen + NADPH + H+ <=> 5,6-EET + NADP+ + H2O (R07052, EC 1.14.14.1). Catalysed by cytochrome P450 family 2 subfamily J: 129584069, 129591781, 129600979.
  Prostaglandin D2 <=> Prostaglandin H2. Prostaglandin H2 <=> Prostaglandin D2 (R02266, EC 5.3.99.2). Catalysed by prostaglandin-H2 D-isomerase / glutathione transferase: 129587298, 129589922.
  Thromboxane A2 <=> Prostaglandin H2. Prostaglandin H2 <=> Thromboxane A2 (R02268, EC 5.3.99.5). Catalysed by thromboxane-A synthase: 129587781.
  Nicotinamide-beta-riboside <=> Nicotinamide D-ribonucleotide. Nicotinamide D-ribonucleotide + H2O <=> Nicotinamide-beta-riboside + Orthophosphate (R02323, EC 3.1.3.5). Catalysed by 5'-nucleotidase: 129599688.
  Nicotinamide D-ribonucleotide <=> NAD+. NAD+ + H2O <=> AMP + Nicotinamide D-ribonucleotide (R00103, EC 3.6.1.9). Catalysed by ectonucleotide pyrophosphatase/phosphodiesterase family member 1/3: 129581857, 129591858.
  Nicotinamide-beta-riboside <=> Nicotinamide D-ribonucleotide. ATP + Nicotinamide-beta-riboside <=> ADP + Nicotinamide D-ribonucleotide (R02324, EC 2.7.1.22). Catalysed by nicotinamide/nicotinate riboside kinase: 129598236.
  Cysteamine <=> Hypotaurine. Cysteamine + Oxygen <=> Hypotaurine (R02467, EC 1.13.11.19). Catalysed by cysteamine dioxygenase: 129594994.
  Deoxycytidine <=> Deoxyuridine. Deoxycytidine + H2O <=> Deoxyuridine + Ammonia (R02485, EC 3.5.4.5). Catalysed by cytidine deaminase: 129599637.
  Deoxyuridine <=> dUMP. ATP + Deoxyuridine <=> ADP + dUMP (R02099, EC 2.7.1.145, 2.7.1.21). Catalysed by thymidine kinase: 129587663; deoxynucleoside kinase: 129588944.
  Deoxyuridine <=> dUMP. dUMP + H2O <=> Deoxyuridine + Orthophosphate (R02102, EC 3.1.3.5, 3.1.3.89). Catalysed by 5'-nucleotidase: 129599688; 5'-deoxynucleotidase: 129590213.
  Deoxyuridine <=> Uracil. Deoxyuridine + Orthophosphate <=> Uracil + 2-Deoxy-D-ribose 1-phosphate (R02484, EC 2.4.2.4). Catalysed by thymidine phosphorylase: 129586723.
  (R)-S-Lactoylglutathione <=> Methylglyoxal. (R)-S-Lactoylglutathione <=> Glutathione + Methylglyoxal (R02530, EC 4.4.1.5). Catalysed by lactoylglutathione lyase: 129581341.
  Prostaglandin F2alpha <=> Prostaglandin E2. Prostaglandin F2alpha + NADP+ <=> Prostaglandin E2 + NADPH + H+ (R02581, EC 1.1.1.184, 1.1.1.189). Catalysed by carbonyl reductase 1: 129583559, 129599447, 129599448; carbonyl reductase 3: 129583534.
  Prostaglandin E2 <=> Prostaglandin H2. Prostaglandin H2 <=> Prostaglandin E2 (R02265, EC 5.3.99.3). Catalysed by cytosolic prostaglandin-E synthase: 129583552.
  N-Trimethyl-2-aminoethylphosphonate <=> CMP-N-trimethyl-2-aminoethylphosphonate. CTP + N-Trimethyl-2-aminoethylphosphonate <=> Diphosphate + CMP-N-trimethyl-2-aminoethylphosphonate (R02590, EC 2.7.7.15). Catalysed by choline-phosphate cytidylyltransferase: 129600187.
  CMP-N-trimethyl-2-aminoethylphosphonate <=> Diacylglyceryl-N-trimethyl-2-aminoethylphosphonate. CMP-N-trimethyl-2-aminoethylphosphonate + 1,2-Diacyl-sn-glycerol <=> CMP + Diacylglyceryl-N-trimethyl-2-aminoethylphosphonate (R04922, EC 2.7.8.2). Catalysed by choline/ethanolamine phosphotransferase: 129588694.
  beta-D-Fructose 2,6-bisphosphate <=> beta-D-Fructose 6-phosphate. beta-D-Fructose 2,6-bisphosphate + H2O <=> beta-D-Fructose 6-phosphate + Orthophosphate (R02731, EC 3.1.3.46). Catalysed by fructose-2,6-bisphosphatase: 129586389.
  beta-D-Fructose 6-phosphate <=> alpha-D-Glucose 6-phosphate. alpha-D-Glucose 6-phosphate <=> beta-D-Fructose 6-phosphate (R02740, EC 5.3.1.9). Catalysed by glucose-6-phosphate isomerase: 129591461.
  2-Deoxy-D-ribose 1-phosphate <=> 2-Deoxy-D-ribose 5-phosphate (R02749, EC 5.4.2.7). Catalysed by phosphoglucomutase / phosphopentomutase: 129586746.
  2-Deoxy-D-ribose 5-phosphate <=> D-Glyceraldehyde 3-phosphate. 2-Deoxy-D-ribose 5-phosphate <=> D-Glyceraldehyde 3-phosphate + Acetaldehyde (R01066, EC 4.1.2.4). Catalysed by deoxyribose-phosphate aldolase: 129580643.
  2-Deoxy-D-ribose 5-phosphate <=> Deoxyribose. 2-Deoxy-D-ribose 5-phosphate + ADP <=> Deoxyribose + ATP (R02750, EC 2.7.1.15). Catalysed by ribokinase: 129584529.
  Pantetheine <=> Pantetheine 4'-phosphate. ATP + Pantetheine <=> ADP + Pantetheine 4'-phosphate (R02971, EC 2.7.1.33). Catalysed by type II pantothenate kinase: 129589073.
  Pantetheine <=> Pantothenate. Pantetheine + H2O <=> Pantothenate + Cysteamine (R02973, EC 3.5.1.92). Catalysed by pantetheine hydrolase: 129581086.
  Leukotriene B4 <=> Leukotriene A4. Leukotriene A4 + H2O <=> Leukotriene B4 (R03057, EC 3.3.2.6). Catalysed by leukotriene-A4 hydrolase: 129587494.
  Leukotriene A4 <=> 5(S)-HPETE. 5(S)-HPETE <=> Leukotriene A4 + H2O (R03058, EC 1.13.11.34). Catalysed by arachidonate 5-lipoxygenase: 129593708.
  5(S)-HPETE <=> Arachidonate. Arachidonate + Oxygen <=> 5(S)-HPETE (R01595, EC 1.13.11.34). Catalysed by arachidonate 5-lipoxygenase: 129593708.
  5(S)-HPETE <=> 5(S)-HETE. 2 Glutathione + 5(S)-HPETE <=> Glutathione disulfide + 5(S)-HETE + H2O (R07034, EC 1.11.1.12). Catalysed by phospholipid-hydroperoxide glutathione peroxidase: 129588880.

Name of this pathway: Metabolic pathways - Paramacrobiotus metropolitanus
KEGG pathway pmeo01100
